Lactobacillus reuteri strain KLR3005 (Tjmoutinho/Lactobacillus): Amino sugar and nucleotide sugar metabolism
Organism: Limosilactobacillus reuteri
13 reactions and 14 genes.
The model file names no subsystems; reactions are grouped by the subsystem or pathway that their identifiers have in BiGG, VMH, KEGG or MetaCyc, so a group may be only a fragment of its pathway.

1. CDP-3,6-dideoxy-D-glucose 2-epimerase, EC 5.1.3.10
   CDPparatose <=> CDPtyvelose  (cytosol)
   Genes: 1598_._302_._peg_._2295 or 1598_._302_._peg_._685

2. N-Acetyl-D-glucosamine 1-phosphate 1,6-phosphomutase, EC 5.4.2.3
   N-Acetyl-D-glucosamine 6-phosphate <=> N-Acetyl-D-glucosamine1-phosphate  (cytosol)
   Genes: 1598_._302_._peg_._1922 or 1598_._302_._peg_._2119

3. UTP:N-acetyl-alpha-D-glucosamine-1-phosphate uridylyltransferase, EC 2.7.7.23
   UTP + N-Acetyl-D-glucosamine1-phosphate <=> PPi + UDP-N-acetylglucosamine  (cytosol)
   Genes: 1598_._302_._peg_._2068 and 1598_._302_._peg_._2068

4. UDP-N-acetyl-D-glucosamine 2-epimerase, EC 3.2.1.183, 5.1.3.14
   H2O + UDP-N-acetylglucosamine => UDP + N-Acetyl-D-mannosamine  (cytosol)
   Genes: 1598_._302_._peg_._2295 or 1598_._302_._peg_._685

5. UDP-N-acetyl-D-glucosamine 4-epimerase, EC 5.1.3.2, 5.1.3.7
   UDP-N-acetylglucosamine <=> UDP-N-acetyl-D-galactosamine  (cytosol)
   Genes: 1598_._302_._peg_._2268

6. UDP-N-acetyl-D-glucosamine 2-epimerase, EC 5.1.3.14
   UDP-N-acetylglucosamine <=> UDP-N-acetyl-D-mannosamine  (cytosol)
   Genes: 1598_._302_._peg_._2295 or 1598_._302_._peg_._685

7. Phosphoenolpyruvate:UDP-N-acetyl-D-glucosamine 1-carboxyvinyl-transferase, EC 2.5.1.7
   UDP-N-acetylglucosamine + Phosphoenolpyruvate <=> Phosphate + UDP-N-acetylglucosamine enolpyruvate  (cytosol)
   Genes: 1598_._302_._peg_._2038 or 1598_._302_._peg_._2059

8. UDP-N-acetylmuramate:NADP+ oxidoreductase, EC 1.1.1.158, 1.3.1.98
   NADP + UDP-MurNAc <=> NADPH + H+ + UDP-N-acetylglucosamine enolpyruvate  (cytosol)
   Genes: 1598_._302_._peg_._275

9. UTP:alpha-D-xylose-1-phosphate uridylyltransferase, EC 2.7.7.11
   UTP + alpha-D-Xylose 1-phosphate <=> PPi + H+ + UDP-xylose  (cytosol)
   Genes: 1598_._302_._peg_._856

10. UDP-glucose 4,6-hydro-lyase (UDP-4-dehydro-6-deoxy-D-glucose-forming), EC 4.2.1.76
   UDP-glucose <=> H2O + UDP-4-oxo-6-deoxy-D-glucose  (cytosol)
   Genes: 1598_._302_._peg_._643

11. Acetyl-CoA:D-glucosamine-1-phosphate N-acetyltransferase, EC 2.3.1.157
   Acetyl-CoA + D-Glucosamine1-phosphate => CoA + H+ + N-Acetyl-D-glucosamine1-phosphate  (cytosol)
   Genes: 1598_._302_._peg_._2068 and 1598_._302_._peg_._2068

12. ATP:D-galacturonate 1-phosphotransferase, EC 2.7.1.44
   ATP + D-Galacturonate <=> ADP + H+ + D-Galacturonate 1-phosphate  (cytosol)
   Genes: 1598_._302_._peg_._1246

13. D-Glucosamine 1-phosphate 1,6-phosphomutase, EC 5.4.2.10
   D-Glucosamine1-phosphate <=> D-Glucosamine phosphate  (cytosol)
   Genes: 1598_._302_._peg_._246 or 1598_._302_._peg_._281